ECOR55_model (tsuruubi/ECORMA): Butanoate metabolism
Organism: an organism or community that the file does not name
9 reactions and 5 genes.
The model file names no subsystems; reactions are grouped by the subsystem or pathway that their identifiers have in BiGG, VMH, KEGG or MetaCyc, so a group may be only a fragment of its pathway.

1. ACTD_1
   Diacetyl + NADH + H+ -> R Acetoin + NAD+  (cytosol)
   Genes: ECOR55_cds_0421

2. ARSR
   R Acetoin <-> S-acetoin  (cytosol)

3. R R  butanediol dehydrogenase (BTDD_RR), EC 1.1.1.4
   R R 2 3 Butanediol + NAD+ <-> R Acetoin + H+ + NADH  (cytosol)
   Genes: ECOR55_cds_2083

4. 3-HYDROXYBUTYRATE-DEHYDROGENASE-RXN (BDH), EC 1.1.1.30
   (R)-3-Hydroxybutanoate + NAD+ <-> Acetoacetate + H+ + NADH  (cytosol)

5. 3-Hydroxybutanoyl-CoA:NADP+ oxidoreductase (HBCO_nadp), EC 1.1.1.157, 1.1.1.35
   Acetoacetyl-CoA + H+ + NADPH <-> (S)-3-Hydroxybutanoyl-CoA + NADP+  (cytosol)
   Genes: ECOR55_cds_3977

6. HCO3 equilibration reaction (HCO3E), EC 4.2.1.1
   CO2 + H2O <-> H+ + Bicarbonate  (cytosol)
   Genes: ECOR55_cds_3905 (can also be spontaneous)

7. SAOR
   Diacetyl + NADH + H+ -> S-acetoin + NAD+  (cytosol)
   Genes: ECOR55_cds_0421

8. T2ECR
   Crotonoyl-CoA + H+ + NADPH -> Butanoyl-CoA + NADP+  (cytosol)
   Genes: ECOR55_cds_3979

9. VACOAI_2
   4 H+ + Vinylacetyl-CoA <-> Crotonyl-CoA  (cytosol)